One subsystem of SRR9220508.asm1 (Gibbons-Lab/2021_microbiome_course_data), a genome-scale metabolic model of an organism or community that the file does not name: 8 reactions and 16 genes.
The model file names no subsystems; reactions are grouped by the subsystem or pathway that their identifiers have in BiGG, VMH, KEGG or MetaCyc, so a group may be only a fragment of its pathway.

1. CHOLD3
   Choline + NADP+ → Betaine aldehyde + H+ + NADPH  (cytosol)
   Genes: k141_150_13 or k141_28_8

2. BEF
   Betaine aldehyde + FAD + H2O → FADH2 + Glycine betaine + H+  (cytosol)
   Genes: k141_44_24

3. Betaine-aldehyde dehydrogenase, EC 1.2.1.8
   Betaine aldehyde + H2O + NAD+ → Glycine betaine + 2 H+ + NADH  (cytosol)
   Genes: k141_44_23 or k141_65_117 or k141_71_22
   Rhea 15305, 15306; KEGG R02565; MetaNetX MNXR96237

4. DABAAT, EC 2.6.1.76
   L-2,4-Diaminobutanoate + 2-Oxoglutarate + H+ → L-Aspartate 4-semialdehyde + L-Glutamate  (cytosol)
   Genes: k141_80_54
   Rhea 11160, 11161; KEGG R06977; MetaNetX MNXR97074

5. Glycine-cleavage complex, EC 1.4.4.2
   Glycine + H+ + Lipoylprotein S2X → S Aminomethyldihydrolipoylprotein CH6NS2X + CO2  (cytosol)
   Genes: k141_80_253 or (k141_80_251 and k141_80_253) or (k141_80_252 and k141_80_253) or (k141_129_288 and k141_80_252 and k141_80_253)
   KEGG R03425; MetaNetX MNXR100067

6. 2-Oxobutanoate dehydrogenase, cytosolic
   2-Oxobutanoate + CoA + NAD+ → CO2 + NADH + Propanoyl-CoA  (cytosol)
   Genes: (k141_129_287 and k141_129_288) or (k141_129_287 and k141_44_30)
   Rhea 33223, 33224; MetaNetX MNXR102133

7. Serine racemase, EC 5.1.1.10, 5.1.1.18
   L-Serine ⇌ D-Serine  (cytosol)
   Genes: k141_112_3 or k141_76_47
   Rhea 10980, 10981; KEGG R00589; MetaNetX MNXR104348

8. L-serine ammonia-lyase, EC 4.3.1.15, 4.3.1.17, 4.3.1.19
   L-Serine → H+ + Ammonia + Pyruvate  (cytosol)
   Genes: k141_104_25
   Rhea 19169, 19170; KEGG R00220, R00223; MetaNetX MNXR104339

Subsystem: Glycine, serine and threonine metabolism